AGORA2 Leuconostoc citreum LBAE C11: Ubiquinone and other terpenoid-quinone biosynthesis
Organism: Leuconostoc citreum LBAE C11
14 reactions and 6 genes.
Reactions are grouped by the subsystem they have in other AGORA2 strains.

1. isochorismate synthase (ICHORS), EC 5.4.99.6
   chorismate ⇌ Isochorismate  (cytoplasm)
   Genes: LEUCOC11_RS05585 or LEUCOC11_RS05585
   MetaNetX MNXR3070

2. 2-succinyl-5-enolpyruvyl-6-hydroxy-3-cyclohexene-1-carboxylic-acid synthase (SEPHCHS), EC 2.2.1.9
   2-Oxoglutarate + H+ + Isochorismate → 2-Succinyl-5-enolpyruvyl-6-hydroxy-3-cyclohexene-1-carboxylate + CO2  (cytoplasm)
   Genes: LEUCOC11_RS05580
   MetaNetX MNXR57284

3. 2-succinyl-6-hydroxy-2,4-cyclohexadiene-1-carboxylate synthase (SHCHCS3), EC 4.2.99.20
   2-Succinyl-5-enolpyruvyl-6-hydroxy-3-cyclohexene-1-carboxylate → 2-Succinyl-6-hydroxy-2,4-cyclohexadiene-1-carboxylate + Pyruvate  (cytoplasm)
   Genes: LEUCOC11_RS05575
   MetaNetX MNXR57288

4. O-succinylbenzoate-CoA synthase (SUCBZS), EC 4.2.1.-
   2-Succinyl-6-hydroxy-2,4-cyclohexadiene-1-carboxylate → H2O + o-Succinylbenzoate  (cytoplasm)
   Genes: LEUCOC11_RS05570
   MetaNetX MNXR4945

5. o-succinylbenzoate-CoA ligase (SUCBZL), EC 6.2.1.26
   ATP + CoA + o-Succinylbenzoate → AMP + Diphosphate + O-Succinylbenzoyl-CoA  (cytoplasm)
   Genes: LEUCOC11_RS04620
   MetaNetX MNXR4944

6. 1,4-dihydroxy-2-naphthoyl-CoA synthase (DHNAS)
   H+ + O-Succinylbenzoyl-CoA → 1,4-Dihydroxy-2-naphthoyl-CoA + H2O  (cytoplasm)
   Genes: LEUCOC11_RS08855

7. naphthoate synthase (NPHS), EC 4.1.3.36
   O-Succinylbenzoyl-CoA → CoA + 1,4-Dihydroxy-2-naphthoate  (cytoplasm)
   Genes: LEUCOC11_RS08855
   MetaNetX MNXR3857

8. 1,4-dihydroxy-2-naphthoate octaprenyltransferase (DHNAOT4), EC 2.5.1.74
   1,4-Dihydroxy-2-naphthoate + H+ + all-trans-Octaprenyl diphosphate → 2-Demethylmenaquinol 8 + CO2 + Diphosphate  (cytoplasm)
   MetaNetX MNXR55224

9. S-adenosylmethione:2-demthylmenaquinole methyltransferase (menaquinone 8) (AMMQLT8), EC 2.1.1.163
   2-Demethylmenaquinol 8 + S-Adenosyl-L-methionine → S-Adenosyl-L-homocysteine + H+ + Menaquinol 8  (cytoplasm)
   MetaNetX MNXR710

10. 2-octaprenyl-6-methoxyphenol hydroxylase (anaerobic) (OMPHHX3), EC 1.14.13.-
   2-Octaprenyl-6-methoxyphenol + 2 ATP + 3 H2O + NAD+ → 2-Octaprenyl-6-methoxy-1,4-benzoquinol + 2 ADP + 3 H+ + NADH + 2 phosphate  (cytoplasm)

11. 2-Octaprenyl-6-methoxy-benzoquinol methylase (OMBZLM), EC 2.1.1.201
   2-Octaprenyl-6-methoxy-1,4-benzoquinol + S-Adenosyl-L-methionine → 2-Octaprenyl-3-methyl-6-methoxy- 1,4-benzoquinol + S-Adenosyl-L-homocysteine + H+  (cytoplasm)
   MetaNetX MNXR69584

12. 2-Octaprenyl-3-methyl-6-methoxy-1,4-benzoquinol hydroxylase (anaerobic) (OMMBLHX3), EC 1.14.13.-
   2-Octaprenyl-3-methyl-6-methoxy- 1,4-benzoquinol + 2 ATP + 3 H2O + NAD+ → 2-Octaprenyl-3-methyl-5-hydroxy-6-methoxy-1,4-benzoquinol + 2 ADP + 3 H+ + NADH + 2 phosphate  (cytoplasm)
   MetaNetX MNXR69587

13. 3-Dimethylubiquinonol 3-methyltransferase (DMQMT), EC 2.1.1.64
   2-Octaprenyl-3-methyl-5-hydroxy-6-methoxy-1,4-benzoquinol + S-Adenosyl-L-methionine → S-Adenosyl-L-homocysteine + H+ + Ubiquinol-8  (cytoplasm)
   MetaNetX MNXR1632

14. 2-Octaprenylphenol hydroxylase (anaerobic) (OPHHX3)
   2-Octaprenylphenol + 2 ATP + 3 H2O + NAD+ → 2-Octaprenyl-6-hydroxyphenol + 2 ADP + 3 H+ + NADH + 2 phosphate  (cytoplasm)
   MetaNetX MNXR3981

Genes: LEUCOC11_RS08855, LEUCOC11_RS05585, LEUCOC11_RS05580, LEUCOC11_RS05575, LEUCOC11_RS04620, LEUCOC11_RS05570